Pathway: Fatty acid biosynthesis - Chlamydia trachomatis F/SW5
KEGG pathway cfw00061
Organism: Chlamydia trachomatis F/SW5 (Prokaryotes > Bacteria > Chlamydiota > Chlamydia)
Projected from a reference pathway through KEGG orthologs, so not all of it need apply to this organism.
Class: Metabolism > Lipid metabolism

## Fatty acid biosynthesis, elongation (module M00083, complete in this genome)
1) Acetyl-[acyl-carrier protein] + Malonyl-[acyl-carrier protein] => Acetoacetyl-[acp]. Acetyl-[acyl-carrier protein] + Malonyl-[acyl-carrier protein] <=> Acetoacetyl-[acp] + CO2 + Acyl-carrier protein (R04355, EC 2.3.1.179). Catalysed by 3-oxoacyl-[acyl-carrier-protein] synthase II: fabF (FSW5_7821).
2) Acetoacetyl-[acp] <=> (3R)-3-Hydroxybutanoyl-[acyl-carrier protein]. (3R)-3-Hydroxybutanoyl-[acyl-carrier protein] + NADP+ <=> Acetoacetyl-[acp] + NADPH + H+ (R04533, EC 1.1.1.100). Catalysed by 3-oxoacyl-[acyl-carrier protein] reductase: fabG (FSW5_2391).
3) (3R)-3-Hydroxybutanoyl-[acyl-carrier protein] <=> But-2-enoyl-[acyl-carrier protein]. (3R)-3-Hydroxybutanoyl-[acyl-carrier protein] <=> But-2-enoyl-[acyl-carrier protein] + H2O (R04428, EC 4.2.1.59). Catalysed by 3-hydroxyacyl-[acyl-carrier-protein] dehydratase: fabZ (FSW5_5421).
4) But-2-enoyl-[acyl-carrier protein] <=> Butyryl-[acp]. Butyryl-[acp] + NAD+ <=> But-2-enoyl-[acyl-carrier protein] + NADH + H+ (R04429, EC 1.3.1.9). Catalysed by enoyl-[acyl-carrier protein] reductase I: fabI (FSW5_1051). Alternatively: Butyryl-[acp] + NADP+ <=> But-2-enoyl-[acyl-carrier protein] + NADPH + H+ (R04430, EC 1.3.1.10). Catalysed by enoyl-[acyl-carrier protein] reductase I: fabI.
5) Butyryl-[acp] + Malonyl-[acyl-carrier protein] => 3-Oxohexanoyl-[acp]. Butyryl-[acp] + Malonyl-[acyl-carrier protein] <=> 3-Oxohexanoyl-[acp] + CO2 + Acyl-carrier protein (R04952, EC 2.3.1.179). Catalysed by 3-oxoacyl-[acyl-carrier-protein] synthase II: fabF.
6) 3-Oxohexanoyl-[acp] <=> (3R)-3-Hydroxyhexanoyl-[acyl-carrier protein]. (3R)-3-Hydroxyhexanoyl-[acyl-carrier protein] + NADP+ <=> 3-Oxohexanoyl-[acp] + NADPH + H+ (R04953, EC 1.1.1.100). Catalysed by 3-oxoacyl-[acyl-carrier protein] reductase: fabG.
7) (3R)-3-Hydroxyhexanoyl-[acyl-carrier protein] <=> trans-Hex-2-enoyl-[acp]. (3R)-3-Hydroxyhexanoyl-[acyl-carrier protein] <=> trans-Hex-2-enoyl-[acp] + H2O (R04954, EC 4.2.1.59). Catalysed by 3-hydroxyacyl-[acyl-carrier-protein] dehydratase: fabZ.
8) trans-Hex-2-enoyl-[acp] <=> Hexanoyl-[acp]. Hexanoyl-[acp] + NAD+ <=> trans-Hex-2-enoyl-[acp] + NADH + H+ (R04955, EC 1.3.1.9). Catalysed by enoyl-[acyl-carrier protein] reductase I: fabI. Alternatively: Hexanoyl-[acp] + NADP+ <=> trans-Hex-2-enoyl-[acp] + NADPH + H+ (R04956, EC 1.3.1.10). Catalysed by enoyl-[acyl-carrier protein] reductase I: fabI.
9) Hexanoyl-[acp] + Malonyl-[acyl-carrier protein] => 3-Oxooctanoyl-[acp]. Hexanoyl-[acp] + Malonyl-[acyl-carrier protein] <=> 3-Oxooctanoyl-[acp] + CO2 + Acyl-carrier protein (R04957, EC 2.3.1.179). Catalysed by 3-oxoacyl-[acyl-carrier-protein] synthase II: fabF.
10) 3-Oxooctanoyl-[acp] <=> (3R)-3-Hydroxyoctanoyl-[acyl-carrier protein]. (3R)-3-Hydroxyoctanoyl-[acyl-carrier protein] + NADP+ <=> 3-Oxooctanoyl-[acp] + NADPH + H+ (R04536, EC 1.1.1.100). Catalysed by 3-oxoacyl-[acyl-carrier protein] reductase: fabG.
11) (3R)-3-Hydroxyoctanoyl-[acyl-carrier protein] <=> trans-Oct-2-enoyl-[acp]. (3R)-3-Hydroxyoctanoyl-[acyl-carrier protein] <=> trans-Oct-2-enoyl-[acp] + H2O (R04537, EC 4.2.1.59). Catalysed by 3-hydroxyacyl-[acyl-carrier-protein] dehydratase: fabZ.
12) trans-Oct-2-enoyl-[acp] <=> Octanoyl-[acp]. Octanoyl-[acp] + NAD+ <=> trans-Oct-2-enoyl-[acp] + NADH + H+ (R04958, EC 1.3.1.9). Catalysed by enoyl-[acyl-carrier protein] reductase I: fabI. Alternatively: Octanoyl-[acp] + NADP+ <=> trans-Oct-2-enoyl-[acp] + NADPH + H+ (R04959, EC 1.3.1.10). Catalysed by enoyl-[acyl-carrier protein] reductase I: fabI.
13) Octanoyl-[acp] + Malonyl-[acyl-carrier protein] => 3-Oxodecanoyl-[acp]. Octanoyl-[acp] + Malonyl-[acyl-carrier protein] <=> 3-Oxodecanoyl-[acp] + CO2 + Acyl-carrier protein (R04960, EC 2.3.1.179). Catalysed by 3-oxoacyl-[acyl-carrier-protein] synthase II: fabF.
14) 3-Oxodecanoyl-[acp] <=> (3R)-3-Hydroxydecanoyl-[acyl-carrier protein]. (3R)-3-Hydroxydecanoyl-[acyl-carrier protein] + NADP+ <=> 3-Oxodecanoyl-[acp] + NADPH (R04534, EC 1.1.1.100). Catalysed by 3-oxoacyl-[acyl-carrier protein] reductase: fabG.
15) (3R)-3-Hydroxydecanoyl-[acyl-carrier protein] <=> trans-Dec-2-enoyl-[acp]. (3R)-3-Hydroxydecanoyl-[acyl-carrier protein] <=> trans-Dec-2-enoyl-[acp] + H2O (R04535, EC 4.2.1.59). Catalysed by 3-hydroxyacyl-[acyl-carrier-protein] dehydratase: fabZ.
16) trans-Dec-2-enoyl-[acp] <=> Decanoyl-[acp]. Decanoyl-[acp] + NAD+ <=> trans-Dec-2-enoyl-[acp] + NADH + H+ (R04961, EC 1.3.1.9). Catalysed by enoyl-[acyl-carrier protein] reductase I: fabI. Alternatively: Decanoyl-[acp] + NADP+ <=> trans-Dec-2-enoyl-[acp] + NADPH + H+ (R04962, EC 1.3.1.10). Catalysed by enoyl-[acyl-carrier protein] reductase I: fabI.
17) Decanoyl-[acp] + Malonyl-[acyl-carrier protein] => 3-Oxododecanoyl-[acp]. Decanoyl-[acp] + Malonyl-[acyl-carrier protein] <=> 3-Oxododecanoyl-[acp] + CO2 + Acyl-carrier protein (R04963, EC 2.3.1.179). Catalysed by 3-oxoacyl-[acyl-carrier-protein] synthase II: fabF.
18) 3-Oxododecanoyl-[acp] <=> (3R)-3-Hydroxydodecanoyl-[acyl-carrier protein]. (3R)-3-Hydroxydodecanoyl-[acyl-carrier protein] + NADP+ <=> 3-Oxododecanoyl-[acp] + NADPH + H+ (R04964, EC 1.1.1.100). Catalysed by 3-oxoacyl-[acyl-carrier protein] reductase: fabG.
19) (3R)-3-Hydroxydodecanoyl-[acyl-carrier protein] <=> trans-Dodec-2-enoyl-[acp]. (3R)-3-Hydroxydodecanoyl-[acyl-carrier protein] <=> trans-Dodec-2-enoyl-[acp] + H2O (R04965, EC 4.2.1.59). Catalysed by 3-hydroxyacyl-[acyl-carrier-protein] dehydratase: fabZ.
20) trans-Dodec-2-enoyl-[acp] <=> Dodecanoyl-[acyl-carrier protein]. Dodecanoyl-[acyl-carrier protein] + NAD+ <=> trans-Dodec-2-enoyl-[acp] + NADH + H+ (R04724, EC 1.3.1.9). Catalysed by enoyl-[acyl-carrier protein] reductase I: fabI. Alternatively: Dodecanoyl-[acyl-carrier protein] + NADP+ <=> trans-Dodec-2-enoyl-[acp] + NADPH + H+ (R04725, EC 1.3.1.10). Catalysed by enoyl-[acyl-carrier protein] reductase I: fabI.
21) Dodecanoyl-[acyl-carrier protein] + Malonyl-[acyl-carrier protein] => 3-Oxotetradecanoyl-[acp]. Dodecanoyl-[acyl-carrier protein] + Malonyl-[acyl-carrier protein] <=> 3-Oxotetradecanoyl-[acp] + CO2 + Acyl-carrier protein (R04726, EC 2.3.1.179). Catalysed by 3-oxoacyl-[acyl-carrier-protein] synthase II: fabF.
22) 3-Oxotetradecanoyl-[acp] <=> (3R)-3-Hydroxytetradecanoyl-[acyl-carrier protein]. (3R)-3-Hydroxytetradecanoyl-[acyl-carrier protein] + NADP+ <=> 3-Oxotetradecanoyl-[acp] + NADPH + H+ (R04566, EC 1.1.1.100). Catalysed by 3-oxoacyl-[acyl-carrier protein] reductase: fabG.
23) (3R)-3-Hydroxytetradecanoyl-[acyl-carrier protein] <=> trans-Tetradec-2-enoyl-[acp]. (3R)-3-Hydroxytetradecanoyl-[acyl-carrier protein] <=> trans-Tetradec-2-enoyl-[acp] + H2O (R04568, EC 4.2.1.59). Catalysed by 3-hydroxyacyl-[acyl-carrier-protein] dehydratase: fabZ.
24) trans-Tetradec-2-enoyl-[acp] <=> Tetradecanoyl-[acp]. Tetradecanoyl-[acp] + NAD+ <=> trans-Tetradec-2-enoyl-[acp] + NADH + H+ (R04966, EC 1.3.1.9). Catalysed by enoyl-[acyl-carrier protein] reductase I: fabI. Alternatively: Tetradecanoyl-[acp] + NADP+ <=> trans-Tetradec-2-enoyl-[acp] + NADPH + H+ (R04967, EC 1.3.1.10). Catalysed by enoyl-[acyl-carrier protein] reductase I: fabI.
25) Tetradecanoyl-[acp] + Malonyl-[acyl-carrier protein] => 3-Oxohexadecanoyl-[acp]. Tetradecanoyl-[acp] + Malonyl-[acyl-carrier protein] <=> 3-Oxohexadecanoyl-[acp] + CO2 + Acyl-carrier protein (R04968, EC 2.3.1.179). Catalysed by 3-oxoacyl-[acyl-carrier-protein] synthase II: fabF.
26) 3-Oxohexadecanoyl-[acp] <=> (3R)-3-Hydroxypalmitoyl-[acyl-carrier protein]. (3R)-3-Hydroxypalmitoyl-[acyl-carrier protein] + NADP+ <=> 3-Oxohexadecanoyl-[acp] + NADPH + H+ (R04543, EC 1.1.1.100). Catalysed by 3-oxoacyl-[acyl-carrier protein] reductase: fabG.
27) (3R)-3-Hydroxypalmitoyl-[acyl-carrier protein] <=> trans-Hexadec-2-enoyl-[acp]. (3R)-3-Hydroxypalmitoyl-[acyl-carrier protein] <=> trans-Hexadec-2-enoyl-[acp] + H2O (R04544, EC 4.2.1.59). Catalysed by 3-hydroxyacyl-[acyl-carrier-protein] dehydratase: fabZ.
28) trans-Hexadec-2-enoyl-[acp] <=> Hexadecanoyl-[acp]. Hexadecanoyl-[acp] + NAD+ <=> trans-Hexadec-2-enoyl-[acp] + NADH + H+ (R04969, EC 1.3.1.9). Catalysed by enoyl-[acyl-carrier protein] reductase I: fabI. Alternatively: Hexadecanoyl-[acp] + NADP+ <=> trans-Hexadec-2-enoyl-[acp] + NADPH + H+ (R04970, EC 1.3.1.10). Catalysed by enoyl-[acyl-carrier protein] reductase I: fabI.

## Fatty acid biosynthesis, initiation (module M00082, complete in this genome)
1) Acetyl-CoA <=> Malonyl-CoA. ATP + Acetyl-CoA + HCO3- <=> ADP + Orthophosphate + Malonyl-CoA (R00742, EC 6.4.1.2). Catalysed by acetyl-CoA carboxylase, biotin carboxylase subunit: accC (FSW5_1251); acetyl-CoA carboxylase carboxyl transferase subunit alpha: accA (FSW5_2671); acetyl-CoA carboxylase carboxyl transferase subunit beta: accD (FSW5_2951); acetyl-CoA carboxylase biotin carboxyl carrier protein: accB (FSW5_1241).
2) Malonyl-CoA => Malonyl-[acyl-carrier protein]. Malonyl-CoA + Acyl-carrier protein <=> CoA + Malonyl-[acyl-carrier protein] (R01626, EC 2.3.1.39). Catalysed by [acyl-carrier-protein] S-malonyltransferase: fabD (FSW5_2401).
3) From the substrate of step 1: Acetyl-CoA => Acetyl-[acyl-carrier protein]. Reaction R01624. No gene is listed for this step.
4) Acetyl-[acyl-carrier protein] + Malonyl-[acyl-carrier protein] => Acetoacetyl-[acp]. Reaction R04355 (fabF), as in step 1 of module M00083.
- Alternative to steps 3-4: Acetyl-CoA + Malonyl-[acyl-carrier protein] => Acetoacetyl-[acp]. Acetyl-CoA + Malonyl-[acyl-carrier protein] <=> Acetoacetyl-[acp] + CoA + CO2 (R10707, EC 2.3.1.180). Catalysed by 3-oxoacyl-[acyl-carrier-protein] synthase III: fabH (FSW5_2411).

## Further reactions
- Acyl-[acyl-carrier protein] + Malonyl-[acyl-carrier protein] => 3-Oxoacyl-[acyl-carrier protein]. Acyl-[acyl-carrier protein] + Malonyl-[acyl-carrier protein] <=> 3-Oxoacyl-[acyl-carrier protein] + CO2 + Acyl-carrier protein (R02768, EC 2.3.1.179). Catalysed by 3-oxoacyl-[acyl-carrier-protein] synthase II: fabF.
- 3-Oxoacyl-[acyl-carrier protein] <=> (3R)-3-Hydroxyacyl-[acyl-carrier protein]. (3R)-3-Hydroxyacyl-[acyl-carrier protein] + NADP+ <=> 3-Oxoacyl-[acyl-carrier protein] + NADPH + H+ (R02767, EC 1.1.1.100). Catalysed by 3-oxoacyl-[acyl-carrier protein] reductase: fabG.
- (3R)-3-Hydroxyacyl-[acyl-carrier protein] <=> trans-2,3-Dehydroacyl-[acyl-carrier protein]. (3R)-3-Hydroxyacyl-[acyl-carrier protein] <=> trans-2,3-Dehydroacyl-[acyl-carrier protein] + H2O (R10208, EC 4.2.1.59). Catalysed by 3-hydroxyacyl-[acyl-carrier-protein] dehydratase: fabZ.
- trans-2,3-Dehydroacyl-[acyl-carrier protein] <=> Acyl-[acyl-carrier protein]. Acyl-[acyl-carrier protein] + NAD+ <=> trans-2,3-Dehydroacyl-[acyl-carrier protein] + NADH + H+ (R01403, EC 1.3.1.9). Catalysed by enoyl-[acyl-carrier protein] reductase I: fabI.
- trans-2,3-Dehydroacyl-[acyl-carrier protein] <=> Acyl-[acyl-carrier protein]. Acyl-[acyl-carrier protein] + NADP+ <=> trans-2,3-Dehydroacyl-[acyl-carrier protein] + NADPH + H+ (R01404, EC 1.3.1.10). Catalysed by enoyl-[acyl-carrier protein] reductase I: fabI.
- Hexadecanoyl-[acp] + Malonyl-[acyl-carrier protein] => 3-Oxostearoyl-[acp]. Hexadecanoyl-[acp] + Malonyl-[acyl-carrier protein] <=> 3-Oxostearoyl-[acp] + Acyl-carrier protein + CO2 (R07762, EC 2.3.1.179). Catalysed by 3-oxoacyl-[acyl-carrier-protein] synthase II: fabF.
- 3-Oxostearoyl-[acp] <=> (3R)-3-Hydroxyoctadecanoyl-[acyl-carrier protein]. 3-Oxostearoyl-[acp] + NADPH + H+ <=> (3R)-3-Hydroxyoctadecanoyl-[acyl-carrier protein] + NADP+ (R07763, EC 1.1.1.100). Catalysed by 3-oxoacyl-[acyl-carrier protein] reductase: fabG.
- (3R)-3-Hydroxyoctadecanoyl-[acyl-carrier protein] <=> (2E)-Octadecenoyl-[acp]. (3R)-3-Hydroxyoctadecanoyl-[acyl-carrier protein] <=> (2E)-Octadecenoyl-[acp] + H2O (R07764, EC 2.3.1.-, 4.2.1.-). Catalysed by 3-hydroxyacyl-[acyl-carrier-protein] dehydratase: fabZ.
- (2E)-Octadecenoyl-[acp] <=> Octadecanoyl-[acyl-carrier protein]. (2E)-Octadecenoyl-[acp] + NADH + H+ <=> Octadecanoyl-[acyl-carrier protein] + NAD+ (R07765, EC 1.3.1.9). Catalysed by enoyl-[acyl-carrier protein] reductase I: fabI.

## Other genes on the map
- acpP (FSW5_2381): acyl carrier protein [K02078]

## Modules complete in this genome
- Fatty acid biosynthesis, initiation (M00082)
- Fatty acid biosynthesis, elongation (M00083)
